40543.27 (emmamglass/ProbioticsAndWomensHealth): Glycine, serine and threonine metabolism
Organism: Sneathia sanguinegens
6 reactions and 9 genes.
The model file names no subsystems; reactions are grouped by the subsystem or pathway that their identifiers have in BiGG, VMH, KEGG or MetaCyc, so a group may be only a fragment of its pathway.
The model names genes by KEGG entries, such as sns:VC03_03985. These are probably homologs, not this organism's own genes.

1. L-serine dehydratase (rxn30143_c), EC 4.3.1.19
   L-Threonine → NH3 + 2-Oxobutyrate  (cytosol)
   Genes: sns:VC03_03985

2. L-Serine Ammonia-Lyase (rxn32961_c), EC 4.2.1.13, 4.3.1.17, 4.3.1.19
   L-Serine → Pyruvate + NH3  (cytosol)
   Genes: sns:VC03_03985 or sns:VC03_06355

3. Aspartate Kinase (rxn27724_c), EC 2.7.2.4
   ATP + L-Aspartate ⇌ 4-Phospho-L-aspartate + ADP  (cytosol)
   Genes: sns:VC03_01440

4. Aspartate-Semialdehyde Dehydrogenase (rxn33374_c), EC 1.2.1.11
   NADPH + H+ + 4-Phospho-L-aspartate ⇌ L-Aspartate4-semialdehyde + NADP + Phosphate  (cytosol)
   Genes: sns:VC03_01455 or kci:CKCE_0405

5. dihydrolipoylprotein:NAD+ oxidoreductase (rxn30386_c), EC 1.8.1.4
   Dihydrolipolprotein + NAD ⇌ Lipoylprotein + NADH + H+  (cytosol)
   Genes: sns:VC03_00880

6. Creatine amidinohydrolase (rxn01142_c), EC 3.5.3.3
   Creatine + H2O → Urea + Sarcosine  (cytosol)
   Genes: spse:SULPSESMR1_03417 or mamo:A6B35_32655 or apm:HIMB5_00002710

Genes: sns:VC03_03985, sns:VC03_06355, sns:VC03_01440, sns:VC03_00880, sns:VC03_01455, kci:CKCE_0405, spse:SULPSESMR1_03417, mamo:A6B35_32655, apm:HIMB5_00002710